Transport, Inner Membrane in an organism or community that the file does not name
Subsystem of NT5051 (franciscozorrilla/melanie_screen_GEMs), a genome-scale metabolic model of an organism or community that the file does not name. It holds 137 reactions and 50 genes.
The model file names no subsystems; reactions are grouped by the subsystem or pathway that their identifiers have in BiGG, VMH, KEGG or MetaCyc, so a group may be only a fragment of its pathway.

reaction | equation | compartment | EC | gene rule | PMID
1,2 diacylglycerol transport via flipping (periplasm to cytoplasm, n-C12:0) | 1,2-Diacyl-sn-glycerol (didodecanoyl, n-C12:0) [periplasm] → 1,2-Diacyl-sn-glycerol (didodecanoyl, n-C12:0) [cytosol] | several | - | - | -
1,2 diacylglycerol transport via flipping (periplasm to cytoplasm, n-C14:0) | 1,2-Diacyl-sn-glycerol (ditetradecanoyl, n-C14:0) [periplasm] → 1,2-Diacyl-sn-glycerol (ditetradecanoyl, n-C14:0) [cytosol] | several | - | - | -
1,2 diacylglycerol transport via flipping (periplasm to cytoplasm, n-C14:1) | 1,2-Diacyl-sn-glycerol (ditetradec-7-enoyl, n-C14:1) [periplasm] → 1,2-Diacyl-sn-glycerol (ditetradec-7-enoyl, n-C14:1) [cytosol] | several | - | - | -
1,2 diacylglycerol transport via flipping (periplasm to cytoplasm, n-C16:0) | 1,2-Diacyl-sn-glycerol (dihexadecanoyl, n-C16:0) [periplasm] → 1,2-Diacyl-sn-glycerol (dihexadecanoyl, n-C16:0) [cytosol] | several | - | - | -
1,2 diacylglycerol transport via flipping (periplasm to cytoplasm, n-C16:1) | 1,2-Diacyl-sn-glycerol (dihexadec-9-enoyl, n-C16:1) [periplasm] → 1,2-Diacyl-sn-glycerol (dihexadec-9-enoyl, n-C16:1) [cytosol] | several | - | - | -
1,2 diacylglycerol transport via flipping (periplasm to cytoplasm, n-C18:0) | 1,2-Diacyl-sn-glycerol (dioctadecanoyl, n-C18:0) [periplasm] → 1,2-Diacyl-sn-glycerol (dioctadecanoyl, n-C18:0) [cytosol] | several | - | - | -
1,2 diacylglycerol transport via flipping (periplasm to cytoplasm, n-C18:1) | 1,2-Diacyl-sn-glycerol (dioctadec-11-enoyl, n-C18:1) [periplasm] → 1,2-Diacyl-sn-glycerol (dioctadec-11-enoyl, n-C18:1) [cytosol] | several | - | - | -
2-Acyl-sn-glycero-3-phosphoethanolamine (n-C12:0) transporter via facilitated diffusion (periplasm) | 2-Acyl-sn-glycero-3-phosphoethanolamine (n-C12:0) [periplasm] → 2-Acyl-sn-glycero-3-phosphoethanolamine (n-C12:0) [cytosol] | several | - | - | -
2-Acyl-sn-glycero-3-phosphoethanolamine (n-C14:0) transporter via facilitated diffusion (periplasm) | 2-Acyl-sn-glycero-3-phosphoethanolamine (n-C14:0) [periplasm] → 2-Acyl-sn-glycero-3-phosphoethanolamine (n-C14:0) [cytosol] | several | - | - | -
2-Acyl-sn-glycero-3-phosphoethanolamine (n-C14:1) transporter via facilitated diffusion (periplasm) | 2-Acyl-sn-glycero-3-phosphoethanolamine (n-C14:1) [periplasm] → 2-Acyl-sn-glycero-3-phosphoethanolamine (n-C14:1) [cytosol] | several | - | - | -
2-Acyl-sn-glycero-3-phosphoglycerol (n-C12:0) transporter via facilitated diffusion (periplasm) | 2-Acyl-sn-glycero-3-phosphoglycerol (n-C12:0) [periplasm] → 2-Acyl-sn-glycero-3-phosphoglycerol (n-C12:0) [cytosol] | several | - | - | -
2-Acyl-sn-glycero-3-phosphoglycerol (n-C14:0) transporter via facilitated diffusion (periplasm) | 2-Acyl-sn-glycero-3-phosphoglycerol (n-C14:0) [periplasm] → 2-Acyl-sn-glycero-3-phosphoglycerol (n-C14:0) [cytosol] | several | - | - | -
2-Acyl-sn-glycero-3-phosphoglycerol (n-C14:1) transporter via facilitated diffusion (periplasm) | 2-Acyl-sn-glycero-3-phosphoglycerol (n-C14:1) [periplasm] → 2-Acyl-sn-glycero-3-phosphoglycerol (n-C14:1) [cytosol] | several | - | - | -
2-Acyl-sn-glycero-3-phosphoglycerol (n-C16:0) transporter via facilitated diffusion (periplasm) | 2-Acyl-sn-glycero-3-phosphoglycerol (n-C16:0) [periplasm] → 2-Acyl-sn-glycero-3-phosphoglycerol (n-C16:0) [cytosol] | several | - | - | -
2-Acyl-sn-glycero-3-phosphoglycerol (n-C16:1) transporter via facilitated diffusion (periplasm) | 2-Acyl-sn-glycero-3-phosphoglycerol (n-C16:1) [periplasm] → 2-Acyl-sn-glycero-3-phosphoglycerol (n-C16:1) [cytosol] | several | - | - | -
2-Acyl-sn-glycero-3-phosphoglycerol (n-C18:0) transporter via facilitated diffusion (periplasm) | 2-Acyl-sn-glycero-3-phosphoglycerol (n-C18:0) [periplasm] → 2-Acyl-sn-glycero-3-phosphoglycerol (n-C18:0) [cytosol] | several | - | - | -
2-Acyl-sn-glycero-3-phosphoglycerol (n-C18:1) transporter via facilitated diffusion (periplasm) | 2-Acyl-sn-glycero-3-phosphoglycerol (n-C18:1) [periplasm] → 2-Acyl-sn-glycero-3-phosphoglycerol (n-C18:1) [cytosol] | several | - | - | -
3-hydroxypropionate transport via proton symport (periplasm) | 3-Hydroxypropanoate [cytosol] + H+ [cytosol] → 3-Hydroxypropanoate [periplasm] + H+ [periplasm] | several | - | - | -
4 hydroxyphenylacetate transport in via proton symport periplasm | H+ [periplasm] + 4-Hydroxyphenylacetate [periplasm] → H+ [cytosol] + 4-Hydroxyphenylacetate [cytosol] | several | - | NZ_JAHOKL010000004_1_104 or NZ_JAHOKL010000011_1_51 | -
Adenosine transport in via proton symport (periplasm) | Adenosine [periplasm] + H+ [periplasm] ⇌ Adenosine [cytosol] + H+ [cytosol] | several | - | NZ_JAHOKL010000001_1_420 | -
D-alanyl-D-alanine (DalaDala) transport via ABC system (periplasm) | ATP [cytosol] + H2O [cytosol] + D-Alanyl-D-alanine [periplasm] → ADP [cytosol] + D-Alanyl-D-alanine [cytosol] + H+ [cytosol] + Phosphate [cytosol] | several | - | NZ_JAHOKL010000005_1_184 or NZ_JAHOKL010000012_1_41 | -
L-arginine transport via ABC system (periplasm) | ATP [cytosol] + H2O [cytosol] + L-Arginine [periplasm] → ADP [cytosol] + L-Arginine [cytosol] + H+ [cytosol] + Phosphate [cytosol] | several | 3.6.3.21 | NZ_JAHOKL010000002_1_55 or NZ_JAHOKL010000004_1_89 | -
Arginine/ornithine antiporter (periplasm) | Ornithine [cytosol] + L-Arginine [periplasm] ⇌ L-Arginine [cytosol] + Ornithine [periplasm] | several | - | - | -
Ornithine transport via ABC system (periplasm) | ATP [cytosol] + H2O [cytosol] + Ornithine [periplasm] → ADP [cytosol] + H+ [cytosol] + Ornithine [cytosol] + Phosphate [cytosol] | several | 3.6.3.21 | NZ_JAHOKL010000004_1_89 | -
L-asparagine reversible transport via proton symport (periplasm) | L-Asparagine [periplasm] + H+ [periplasm] ⇌ L-Asparagine [cytosol] + H+ [cytosol] | several | - | - | -
L-aspartate transport via ABC system (periplasm) | ATP [cytosol] + H2O [cytosol] + L-Aspartate [periplasm] → ADP [cytosol] + L-Aspartate [cytosol] + H+ [cytosol] + Phosphate [cytosol] | several | 3.6.3.21 | NZ_JAHOKL010000002_1_55 or NZ_JAHOKL010000013_1_11 | -
L-asparate transport via proton symport (3 H) (periplasm) | L-Aspartate [periplasm] + 3 H+ [periplasm] → L-Aspartate [cytosol] + 3 H+ [cytosol] | several | - | NZ_JAHOKL010000001_1_111 | -
Butyrate transport via sodium symport (periplasm) | Butyrate (n-C4:0) [periplasm] + Sodium [periplasm] → Butyrate (n-C4:0) [cytosol] + Sodium [cytosol] | several | - | - | -
Cadmium (Cd+2) transport out via proton antiport (periplasm) | Cadmium [cytosol] + H+ [periplasm] + Potassium [periplasm] → H+ [cytosol] + Potassium [cytosol] + Cadmium [periplasm] | several | - | NZ_JAHOKL010000003_1_7 or (NZ_JAHOKL010000003_1_236 and NZ_JAHOKL010000003_1_7) or (NZ_JAHOKL010000004_1_22 and NZ_JAHOKL010000005_1_180) or (NZ_JAHOKL010000003_1_236 and NZ_JAHOKL010000004_1_22 and NZ_JAHOKL010000005_1_180) | -
L-Cysteinylglycine (Cys-Gly) transport via ABC system (periplasm) | ATP [cytosol] + H2O [cytosol] + Cys-Gly [periplasm] → ADP [cytosol] + Cys-Gly [cytosol] + H+ [cytosol] + Phosphate [cytosol] | several | - | NZ_JAHOKL010000005_1_184 | -
CO2 transporter via diffusion (periplasm) | CO2 [periplasm] ⇌ CO2 [cytosol] | several | - | none (spontaneous) | -
Cobalt transport out via proton antiporter (periplasm) | Co2+ [cytosol] + H+ [periplasm] + Potassium [periplasm] → H+ [cytosol] + Potassium [cytosol] + Co2+ [periplasm] | several | - | NZ_JAHOKL010000003_1_7 or (NZ_JAHOKL010000003_1_236 and NZ_JAHOKL010000003_1_7) or (NZ_JAHOKL010000004_1_22 and NZ_JAHOKL010000005_1_180) or (NZ_JAHOKL010000003_1_236 and NZ_JAHOKL010000004_1_22 and NZ_JAHOKL010000005_1_180) | -
Copper transport via ABC system (periplasm) | ATP [cytosol] + H2O [cytosol] + Cu2+ [periplasm] → ADP [cytosol] + Cu2+ [cytosol] + H+ [cytosol] + Phosphate [cytosol] | several | 3.6.3.4 | NZ_JAHOKL010000011_1_59 | -
Cytidine transport in via proton symport (periplasm) | Cytidine [periplasm] + H+ [periplasm] ⇌ Cytidine [cytosol] + H+ [cytosol] | several | - | NZ_JAHOKL010000001_1_420 | -
Deoxyadenosine transport in via proton symport (periplasm) | Deoxyadenosine [periplasm] + H+ [periplasm] → Deoxyadenosine [cytosol] + H+ [cytosol] | several | - | NZ_JAHOKL010000001_1_420 | -
D-alanine transport in via proton symport (periplasm) | D-Alanine [periplasm] + H+ [periplasm] → D-Alanine [cytosol] + H+ [cytosol] | several | - | - | -
D-arabinose transport via proton antiport (periplasm) | H+ [periplasm] + D Arabinose [cytosol] → H+ [cytosol] + D Arabinose [periplasm] | several | - | NZ_JAHOKL010000003_1_209 or NZ_JAHOKL010000007_1_98 | -
Deoxycytidine transport in via proton symport (periplasm) | Deoxycytidine [periplasm] + H+ [periplasm] → Deoxycytidine [cytosol] + H+ [cytosol] | several | - | NZ_JAHOKL010000001_1_420 | -
Deoxyguanosine transport in via proton symport (periplasm) | Deoxyguanosine [periplasm] + H+ [periplasm] → Deoxyguanosine [cytosol] + H+ [cytosol] | several | - | NZ_JAHOKL010000001_1_420 | -
Deoxyinosine transport in via proton symport (periplasm) | Deoxyinosine [periplasm] + H+ [periplasm] → Deoxyinosine [cytosol] + H+ [cytosol] | several | - | NZ_JAHOKL010000001_1_420 | -
Deoxyuridine transport in via proton symport (periplasm) | Deoxyuridine [periplasm] + H+ [periplasm] → Deoxyuridine [cytosol] + H+ [cytosol] | several | - | NZ_JAHOKL010000001_1_420 | -
Fatty-acid--CoA ligase (isovalerate transport via vectoral Co-A coupling) | ATP [cytosol] + CoA [cytosol] + H+ [periplasm] + 3-Methylbutanoic acid [periplasm] → AMP [cytosol] + H+ [cytosol] + Diphosphate [cytosol] + Isovaleryl-CoA [cytosol] | several | - | - | -
Iron(II) transport out via antiport (periplasm) | Fe2+ [cytosol] + H+ [periplasm] + Potassium [periplasm] → H+ [cytosol] + Potassium [cytosol] + Fe2+ [periplasm] | several | - | NZ_JAHOKL010000003_1_7 or (NZ_JAHOKL010000003_1_236 and NZ_JAHOKL010000003_1_7) or (NZ_JAHOKL010000004_1_22 and NZ_JAHOKL010000005_1_180) or (NZ_JAHOKL010000003_1_236 and NZ_JAHOKL010000004_1_22 and NZ_JAHOKL010000005_1_180) | -
Enterochelin transport (secretion) | Enterochelin [cytosol] + H+ [periplasm] → H+ [cytosol] + Enterochelin [periplasm] | several | - | - | -
L-fucose transport via proton symport (periplasm) | L-Fucose [periplasm] + H+ [periplasm] ⇌ L-Fucose [cytosol] + H+ [cytosol] | several | - | NZ_JAHOKL010000006_1_60 | -
Fumarate transport via proton symport (3 H) (periplasm) | Fumarate [periplasm] + 3 H+ [periplasm] → Fumarate [cytosol] + 3 H+ [cytosol] | several | - | NZ_JAHOKL010000001_1_111 | -
Succinate:fumarate antiporter (periplasm) | Succinate [cytosol] + Fumarate [periplasm] ⇌ Fumarate [cytosol] + Succinate [periplasm] | several | - | NZ_JAHOKL010000001_1_111 | -
Succintate transport via proton symport (3 H) (periplasm) | 3 H+ [periplasm] + Succinate [periplasm] → 3 H+ [cytosol] + Succinate [cytosol] | several | - | NZ_JAHOKL010000001_1_111 | -
D-galacturonate transport via proton symport, reversible (periplasm) | D-Galacturonate [periplasm] + H+ [periplasm] ⇌ D-Galacturonate [cytosol] + H+ [cytosol] | several | - | NZ_JAHOKL010000005_1_115 | -
D-gluconate transport via proton symport, reversible (periplasm) | D-Gluconate [periplasm] + H+ [periplasm] ⇌ D-Gluconate [cytosol] + H+ [cytosol] | several | - | NZ_JAHOKL010000007_1_55 | -
D-glucuronate transport via proton symport, reversible (periplasm) | D-Glucuronate [periplasm] + H+ [periplasm] ⇌ D-Glucuronate [cytosol] + H+ [cytosol] | several | - | NZ_JAHOKL010000005_1_115 | -
L-glutamine transport via ABC system (periplasm) | ATP [cytosol] + H2O [cytosol] + L-Glutamine [periplasm] → ADP [cytosol] + L-Glutamine [cytosol] + H+ [cytosol] + Phosphate [cytosol] | several | 3.6.3.21 | NZ_JAHOKL010000002_1_204 or NZ_JAHOKL010000012_1_41 or NZ_JAHOKL010000014_1_63 | -
L-glutamate transport via ABC system (periplasm) | ATP [cytosol] + H2O [cytosol] + L-Glutamate [periplasm] → ADP [cytosol] + L-Glutamate [cytosol] + H+ [cytosol] + Phosphate [cytosol] | several | 3.6.3.21 | NZ_JAHOKL010000002_1_55 or NZ_JAHOKL010000013_1_11 | -
4-aminobutyrate/glutamate antiport (periplasm) | 4-Aminobutanoate [cytosol] + L-Glutamate [periplasm] ⇌ L-Glutamate [cytosol] + 4-Aminobutanoate [periplasm] | several | - | NZ_JAHOKL010000004_1_140 | -
Glycerol-3-phosphate : phosphate antiporter (periplasm) | Phosphate [cytosol] + Glycerol 3-phosphate [periplasm] → Glycerol 3-phosphate [cytosol] + Phosphate [periplasm] | several | - | NZ_JAHOKL010000002_1_158 | -
Glycerol transport via channel (periplasm) | Glycerol [cytosol] ⇌ Glycerol [periplasm] | several | - | none (spontaneous) | -
Guanosine transport in via proton symport (periplasm) | Guanosine [periplasm] + H+ [periplasm] → Guanosine [cytosol] + H+ [cytosol] | several | - | NZ_JAHOKL010000001_1_420 | -
H2O transport via diffusion (periplasm) | H2O [periplasm] ⇌ H2O [cytosol] | several | - | NZ_JAHOKL010000009_1_66 (can also be spontaneous) | -
Hydrogen transport diffusion (periplasm) | H2 [periplasm] ⇌ H2 [cytosol] | several | - | none (spontaneous) | -
Hexanoate transport via proton symport, reversible (periplasm) | H+ [periplasm] + Hexanoate (n-C6:0) [periplasm] ⇌ H+ [cytosol] + Hexanoate (n-C6:0) [cytosol] | several | - | - | -
L-histidine transport via ABC system (periplasm) | ATP [cytosol] + H2O [cytosol] + L-Histidine [periplasm] → ADP [cytosol] + H+ [cytosol] + L-Histidine [cytosol] + Phosphate [cytosol] | several | 3.6.3.21 | NZ_JAHOKL010000002_1_55 or NZ_JAHOKL010000004_1_89 or NZ_JAHOKL010000012_1_41 | -
H+/K+ gastric/non-gastric P-ATPase and ABC ATPase (periplasm) | ATP [cytosol] + H2O [cytosol] + Potassium [periplasm] → ADP [cytosol] + Potassium [cytosol] + Phosphate [cytosol] + H+ [periplasm] | several | 3.6.3.12 | NZ_JAHOKL010000002_1_28 | -
L-isoleucine transport via ABC system (periplasm) | ATP [cytosol] + H2O [cytosol] + L-Isoleucine [periplasm] → ADP [cytosol] + H+ [cytosol] + L-Isoleucine [cytosol] + Phosphate [cytosol] | several | - | NZ_JAHOKL010000002_1_55 or NZ_JAHOKL010000005_1_184 or NZ_JAHOKL010000007_1_138 or (NZ_JAHOKL010000005_1_184 and NZ_JAHOKL010000007_1_138) | -
Na+/myo-inositol symporter (periplasm) | Myo-Inositol [periplasm] + Sodium [periplasm] → Myo-Inositol [cytosol] + Sodium [cytosol] | several | - | NZ_JAHOKL010000001_1_217 | -
Inosine transport in via proton symport (periplasm) | H+ [periplasm] + Inosine [periplasm] ⇌ H+ [cytosol] + Inosine [cytosol] | several | - | NZ_JAHOKL010000001_1_420 | -
KDO(2)-lipid IV A transport via ABC system (periplasm) | ATP [cytosol] + H2O [cytosol] + KDO(2)-lipid IV(A) [cytosol] → ADP [cytosol] + H+ [cytosol] + Phosphate [cytosol] + KDO(2)-lipid IV(A) [periplasm] | several | - | NZ_JAHOKL010000002_1_321 or NZ_JAHOKL010000007_1_138 | -
L-alanyl-D-glutamate transport in via proton symport (periplasm) | L-alanine-D-glutamate [periplasm] + H+ [periplasm] → L-alanine-D-glutamate [cytosol] + H+ [cytosol] | several | - | NZ_JAHOKL010000007_1_140 or NZ_JAHOKL010000009_1_23 or NZ_JAHOKL010000010_1_81 | -
L-alanyl-L-glutamate transport in via proton symport (periplasm) | L-alanine-L-glutamate [periplasm] + H+ [periplasm] → L-alanine-L-glutamate [cytosol] + H+ [cytosol] | several | - | NZ_JAHOKL010000007_1_140 or NZ_JAHOKL010000009_1_23 or NZ_JAHOKL010000010_1_81 | -
Lactose transport via proton aniport (periplasm) | Lactose [cytosol] + H+ [periplasm] → H+ [cytosol] + Lactose [periplasm] | several | - | NZ_JAHOKL010000007_1_98 | -
L-leucine transport via ABC system (periplasm) | ATP [cytosol] + H2O [cytosol] + L-Leucine [periplasm] → ADP [cytosol] + H+ [cytosol] + L-Leucine [cytosol] + Phosphate [cytosol] | several | - | NZ_JAHOKL010000002_1_55 or NZ_JAHOKL010000005_1_184 or NZ_JAHOKL010000007_1_138 or NZ_JAHOKL010000012_1_41 or (NZ_JAHOKL010000005_1_184 and NZ_JAHOKL010000007_1_138) | -
L-lysine transport via ABC system (periplasm) | ATP [cytosol] + H2O [cytosol] + L-Lysine [periplasm] → ADP [cytosol] + H+ [cytosol] + L-Lysine [cytosol] + Phosphate [cytosol] | several | 3.6.3.21 | NZ_JAHOKL010000004_1_89 | -
L-Lyxose transport via proton symport (periplasm) | H+ [periplasm] + L-Lyxose [periplasm] → H+ [cytosol] + L-Lyxose [cytosol] | several | - | NZ_JAHOKL010000002_1_66 | -
Malate transport via proton symport (3 H) (periplasm) | 3 H+ [periplasm] + L-Malate [periplasm] → 3 H+ [cytosol] + L-Malate [cytosol] | several | - | NZ_JAHOKL010000001_1_111 | -
Maltohexaose transport via ABC system (periplasm) | ATP [cytosol] + H2O [cytosol] + Maltohexaose [periplasm] → ADP [cytosol] + H+ [cytosol] + Maltohexaose [cytosol] + Phosphate [cytosol] | several | - | NZ_JAHOKL010000008_1_52 | -
Maltotetraose transport via ABC system (periplasm) | ATP [cytosol] + H2O [cytosol] + Maltotetraose [periplasm] → ADP [cytosol] + H+ [cytosol] + Maltotetraose [cytosol] + Phosphate [cytosol] | several | 3.6.3 | NZ_JAHOKL010000008_1_52 | -
Methanol reversible transport via diffusion (periplasm) | Methanol [periplasm] ⇌ Methanol [cytosol] | several | - | none (spontaneous) | -
Methanesulfonate transport via ABC system (periplasm) | ATP [cytosol] + H2O [cytosol] + Methanesulfonate [periplasm] → ADP [cytosol] + H+ [cytosol] + Methanesulfonate [cytosol] + Phosphate [cytosol] | several | - | NZ_JAHOKL010000005_1_184 | -
Nickel transport out via antiport (periplasm) | Nickel [cytosol] + H+ [periplasm] + Potassium [periplasm] → H+ [cytosol] + Potassium [cytosol] + Nickel [periplasm] | several | - | NZ_JAHOKL010000003_1_7 or (NZ_JAHOKL010000003_1_236 and NZ_JAHOKL010000003_1_7) or (NZ_JAHOKL010000004_1_22 and NZ_JAHOKL010000005_1_180) or (NZ_JAHOKL010000003_1_236 and NZ_JAHOKL010000004_1_22 and NZ_JAHOKL010000005_1_180) | -
Phosphatidate transport via ABC system (n-C12:0, periplasm) | ATP [cytosol] + H2O [cytosol] + 1,2-didodecanoyl-sn-glycerol 3-phosphate [cytosol] → ADP [cytosol] + H+ [cytosol] + Phosphate [cytosol] + 1,2-didodecanoyl-sn-glycerol 3-phosphate [periplasm] | several | - | NZ_JAHOKL010000002_1_321 or NZ_JAHOKL010000007_1_138 | -
Phosphatidate transport via ABC system (n-C14:0, periplasm) | ATP [cytosol] + H2O [cytosol] + 1,2-ditetradecanoyl-sn-glycerol 3-phosphate [cytosol] → ADP [cytosol] + H+ [cytosol] + Phosphate [cytosol] + 1,2-ditetradecanoyl-sn-glycerol 3-phosphate [periplasm] | several | - | NZ_JAHOKL010000002_1_321 or NZ_JAHOKL010000007_1_138 | -
Phosphatidate transport via ABC system (n-C14:1, periplasm) | ATP [cytosol] + H2O [cytosol] + 1,2-ditetradec-7-enoyl-sn-glycerol 3-phosphate [cytosol] → ADP [cytosol] + H+ [cytosol] + Phosphate [cytosol] + 1,2-ditetradec-7-enoyl-sn-glycerol 3-phosphate [periplasm] | several | - | NZ_JAHOKL010000002_1_321 or NZ_JAHOKL010000007_1_138 | -
Phosphatidate transport via ABC system (n-C16:0, periplasm) | ATP [cytosol] + H2O [cytosol] + 1,2-dihexadecanoyl-sn-glycerol 3-phosphate [cytosol] → ADP [cytosol] + H+ [cytosol] + Phosphate [cytosol] + 1,2-dihexadecanoyl-sn-glycerol 3-phosphate [periplasm] | several | - | NZ_JAHOKL010000002_1_321 or NZ_JAHOKL010000007_1_138 | -
Phosphatidate transport via ABC system (n-C16:1, periplasm) | ATP [cytosol] + H2O [cytosol] + 1,2-dihexadec-9-enoyl-sn-glycerol 3-phosphate [cytosol] → ADP [cytosol] + H+ [cytosol] + Phosphate [cytosol] + 1,2-dihexadec-9-enoyl-sn-glycerol 3-phosphate [periplasm] | several | - | NZ_JAHOKL010000002_1_321 or NZ_JAHOKL010000007_1_138 | -
Phosphatidate transport via ABC system (n-C18:0, periplasm) | ATP [cytosol] + H2O [cytosol] + 1,2-dioctadecanoyl-sn-glycerol 3-phosphate [cytosol] → ADP [cytosol] + H+ [cytosol] + Phosphate [cytosol] + 1,2-dioctadecanoyl-sn-glycerol 3-phosphate [periplasm] | several | - | NZ_JAHOKL010000002_1_321 or NZ_JAHOKL010000007_1_138 | -
Phosphatidate transport via ABC system (n-C18:1, periplasm) | ATP [cytosol] + H2O [cytosol] + 1,2-dioctadec-11-enoyl-sn-glycerol 3-phosphate [cytosol] → ADP [cytosol] + H+ [cytosol] + Phosphate [cytosol] + 1,2-dioctadec-11-enoyl-sn-glycerol 3-phosphate [periplasm] | several | - | NZ_JAHOKL010000002_1_321 or NZ_JAHOKL010000007_1_138 | -
Phenylacetic acid transport via sodium symport MSF | Sodium [periplasm] + Phenylacetic acid [periplasm] ⇌ Sodium [cytosol] + Phenylacetic acid [cytosol] | several | - | - | -
Phosphatidylethanolamine transport via ABC system (n-C12:0, periplasm) | ATP [cytosol] + H2O [cytosol] + Phosphatidylethanolamine (didodecanoyl, n-C12:0) [cytosol] → ADP [cytosol] + H+ [cytosol] + Phosphate [cytosol] + Phosphatidylethanolamine (didodecanoyl, n-C12:0) [periplasm] | several | - | NZ_JAHOKL010000002_1_321 or NZ_JAHOKL010000007_1_138 | -
Phosphatidylethanolamine transport via ABC system (n-C14:0, periplasm) | ATP [cytosol] + H2O [cytosol] + Phosphatidylethanolamine (ditetradecanoyl, n-C14:0) [cytosol] → ADP [cytosol] + H+ [cytosol] + Phosphate [cytosol] + Phosphatidylethanolamine (ditetradecanoyl, n-C14:0) [periplasm] | several | - | NZ_JAHOKL010000002_1_321 or NZ_JAHOKL010000007_1_138 | -
Phosphatidylethanolamine transport via ABC system (n-C14:1, periplasm) | ATP [cytosol] + H2O [cytosol] + Phosphatidylethanolamine (ditetradec-7-enoyl, n-C14:1) [cytosol] → ADP [cytosol] + H+ [cytosol] + Phosphate [cytosol] + Phosphatidylethanolamine (ditetradec-7-enoyl, n-C14:1) [periplasm] | several | - | NZ_JAHOKL010000002_1_321 or NZ_JAHOKL010000007_1_138 | -
Phosphatidylethanolamine transport via ABC system (n-C16:0, periplasm) | ATP [cytosol] + H2O [cytosol] + Phosphatidylethanolamine (dihexadecanoyl, n-C16:0) [cytosol] → ADP [cytosol] + H+ [cytosol] + Phosphate [cytosol] + Phosphatidylethanolamine (dihexadecanoyl, n-C16:0) [periplasm] | several | - | NZ_JAHOKL010000002_1_321 or NZ_JAHOKL010000007_1_138 | -
Phosphatidylethanolamine transport via ABC system (n-C16:1, periplasm) | ATP [cytosol] + H2O [cytosol] + Phosphatidylethanolamine (dihexadec-9enoyl, n-C16:1) [cytosol] → ADP [cytosol] + H+ [cytosol] + Phosphate [cytosol] + Phosphatidylethanolamine (dihexadec-9enoyl, n-C16:1) [periplasm] | several | - | NZ_JAHOKL010000002_1_321 or NZ_JAHOKL010000007_1_138 | -
Phosphatidylethanolamine transport via ABC system (n-C18:0, periplasm) | ATP [cytosol] + H2O [cytosol] + Phosphatidylethanolamine (dioctadecanoyl, n-C18:0) [cytosol] → ADP [cytosol] + H+ [cytosol] + Phosphate [cytosol] + Phosphatidylethanolamine (dioctadecanoyl, n-C18:0) [periplasm] | several | - | NZ_JAHOKL010000002_1_321 or NZ_JAHOKL010000007_1_138 | -
Phosphatidylethanolamine transport via ABC system (n-C18:1, periplasm) | ATP [cytosol] + H2O [cytosol] + Phosphatidylethanolamine (dioctadec-11-enoyl, n-C18:1) [cytosol] → ADP [cytosol] + H+ [cytosol] + Phosphate [cytosol] + Phosphatidylethanolamine (dioctadec-11-enoyl, n-C18:1) [periplasm] | several | - | NZ_JAHOKL010000002_1_321 or NZ_JAHOKL010000007_1_138 | -
Phosphatidylglycerol transport via ABC system (n-C12:0, periplasm) | ATP [cytosol] + H2O [cytosol] + Phosphatidylglycerol (didodecanoyl, n-C12:0) [cytosol] → ADP [cytosol] + H+ [cytosol] + Phosphate [cytosol] + Phosphatidylglycerol (didodecanoyl, n-C12:0) [periplasm] | several | - | NZ_JAHOKL010000002_1_321 or NZ_JAHOKL010000007_1_138 | -
Phosphatidylglycerol transport via ABC system (n-C14:0, periplasm) | ATP [cytosol] + H2O [cytosol] + Phosphatidylglycerol (ditetradecanoyl, n-C14:0) [cytosol] → ADP [cytosol] + H+ [cytosol] + Phosphate [cytosol] + Phosphatidylglycerol (ditetradecanoyl, n-C14:0) [periplasm] | several | - | NZ_JAHOKL010000002_1_321 or NZ_JAHOKL010000007_1_138 | -
Phosphatidylglycerol transport via ABC system (n-C14:1, periplasm) | ATP [cytosol] + H2O [cytosol] + Phosphatidylglycerol (ditetradec-7-enoyl, n-C14:1) [cytosol] → ADP [cytosol] + H+ [cytosol] + Phosphate [cytosol] + Phosphatidylglycerol (ditetradec-7-enoyl, n-C14:1) [periplasm] | several | - | NZ_JAHOKL010000002_1_321 or NZ_JAHOKL010000007_1_138 | -
Phosphatidylglycerol transport via ABC system (n-C16:0, periplasm) | ATP [cytosol] + H2O [cytosol] + Phosphatidylglycerol (dihexadecanoyl, n-C16:0) [cytosol] → ADP [cytosol] + H+ [cytosol] + Phosphate [cytosol] + Phosphatidylglycerol (dihexadecanoyl, n-C16:0) [periplasm] | several | - | NZ_JAHOKL010000002_1_321 or NZ_JAHOKL010000007_1_138 | -
Phosphatidylglycerol transport via ABC system (n-C16:1, periplasm) | ATP [cytosol] + H2O [cytosol] + Phosphatidylglycerol (dihexadec-9-enoyl, n-C16:1) [cytosol] → ADP [cytosol] + H+ [cytosol] + Phosphate [cytosol] + Phosphatidylglycerol (dihexadec-9-enoyl, n-C16:1) [periplasm] | several | - | NZ_JAHOKL010000002_1_321 or NZ_JAHOKL010000007_1_138 | -
Phosphatidylglycerol transport via ABC system (n-C18:0, periplasm) | ATP [cytosol] + H2O [cytosol] + Phosphatidylglycerol (dioctadecanoyl, n-C18:0) [cytosol] → ADP [cytosol] + H+ [cytosol] + Phosphate [cytosol] + Phosphatidylglycerol (dioctadecanoyl, n-C18:0) [periplasm] | several | - | NZ_JAHOKL010000002_1_321 or NZ_JAHOKL010000007_1_138 | -
Phosphatidylglycerol transport via ABC system (n-C18:1, periplasm) | ATP [cytosol] + H2O [cytosol] + Phosphatidylglycerol (dioctadec-11-enoyl, n-C18:1) [cytosol] → ADP [cytosol] + H+ [cytosol] + Phosphate [cytosol] + Phosphatidylglycerol (dioctadec-11-enoyl, n-C18:1) [periplasm] | several | - | NZ_JAHOKL010000002_1_321 or NZ_JAHOKL010000007_1_138 | -
Phosphatidylglycerophosphate transport via ABC system (n-C12:0, periplasm) | ATP [cytosol] + H2O [cytosol] + Phosphatidylglycerophosphate (didodecanoyl, n-C12:0) [cytosol] → ADP [cytosol] + H+ [cytosol] + Phosphate [cytosol] + Phosphatidylglycerophosphate (didodecanoyl, n-C12:0) [periplasm] | several | - | NZ_JAHOKL010000002_1_321 or NZ_JAHOKL010000007_1_138 | -
Phosphatidylglycerophosphate transport via ABC system (n-C14:0, periplasm) | ATP [cytosol] + H2O [cytosol] + Phosphatidylglycerophosphate (ditetradecanoyl, n-C14:0) [cytosol] → ADP [cytosol] + H+ [cytosol] + Phosphate [cytosol] + Phosphatidylglycerophosphate (ditetradecanoyl, n-C14:0) [periplasm] | several | - | NZ_JAHOKL010000002_1_321 or NZ_JAHOKL010000007_1_138 | -
Phosphatidylglycerophosphate transport via ABC system (n-C14:1, periplasm) | ATP [cytosol] + H2O [cytosol] + Phosphatidylglycerophosphate (ditetradec-7-enoyl, n-C14:1) [cytosol] → ADP [cytosol] + H+ [cytosol] + Phosphate [cytosol] + Phosphatidylglycerophosphate (ditetradec-7-enoyl, n-C14:1) [periplasm] | several | - | NZ_JAHOKL010000002_1_321 or NZ_JAHOKL010000007_1_138 | -
Phosphatidylglycerophosphate transport via ABC system (n-C16:0, periplasm) | ATP [cytosol] + H2O [cytosol] + Phosphatidylglycerophosphate (dihexadecanoyl, n-C16:0) [cytosol] → ADP [cytosol] + H+ [cytosol] + Phosphate [cytosol] + Phosphatidylglycerophosphate (dihexadecanoyl, n-C16:0) [periplasm] | several | - | NZ_JAHOKL010000002_1_321 or NZ_JAHOKL010000007_1_138 | -
Phosphatidylglycerophosphate transport via ABC system (n-C16:1, periplasm) | ATP [cytosol] + H2O [cytosol] + Phosphatidylglycerophosphate (dihexadec-9-enoyl, n-C16:1) [cytosol] → ADP [cytosol] + H+ [cytosol] + Phosphate [cytosol] + Phosphatidylglycerophosphate (dihexadec-9-enoyl, n-C16:1) [periplasm] | several | - | NZ_JAHOKL010000002_1_321 or NZ_JAHOKL010000007_1_138 | -
Phosphatidylglycerophosphate transport via ABC system (n-C18:0, periplasm) | ATP [cytosol] + H2O [cytosol] + Phosphatidylglycerophosphate (dioctadecanoyl, n-C18:0) [cytosol] → ADP [cytosol] + H+ [cytosol] + Phosphate [cytosol] + Phosphatidylglycerophosphate (dioctadecanoyl, n-C18:0) [periplasm] | several | - | NZ_JAHOKL010000002_1_321 or NZ_JAHOKL010000007_1_138 | -
Phosphatidylglycerophosphate transport via ABC system (n-C18:1, periplasm) | ATP [cytosol] + H2O [cytosol] + Phosphatidylglycerophosphate (dioctadec-11-enoyl, n-C18:1) [cytosol] → ADP [cytosol] + H+ [cytosol] + Phosphate [cytosol] + Phosphatidylglycerophosphate (dioctadec-11-enoyl, n-C18:1) [periplasm] | several | - | NZ_JAHOKL010000002_1_321 or NZ_JAHOKL010000007_1_138 | -
Phosphate transport in via three Na+ symporter (periplasm) | 3 Sodium [periplasm] + Phosphate [periplasm] → 3 Sodium [cytosol] + Phosphate [cytosol] | several | - | NZ_JAHOKL010000003_1_111 | -
Inorganic diphosphatase (one proton translocation) (periplasm) | H2O [cytosol] + Diphosphate [cytosol] → 2 Phosphate [cytosol] + H+ [periplasm] | several | 3.6.1.1 | NZ_JAHOKL010000002_1_301 | -
Na+/Propionate symporter (periplasm) | Sodium [periplasm] + Propionate (n-C3:0) [periplasm] → Sodium [cytosol] + Propionate (n-C3:0) [cytosol] | several | - | - | -
L-proline transport via ABC system (periplasm) | ATP [cytosol] + H2O [cytosol] + L-Proline [periplasm] → ADP [cytosol] + H+ [cytosol] + Phosphate [cytosol] + L-Proline [cytosol] | several | - | NZ_JAHOKL010000002_1_55 or NZ_JAHOKL010000012_1_41 | -
L-Prolinylglycine (Pro-Gly) transport via ABC system (periplasm) | ATP [cytosol] + H2O [cytosol] + L-Prolinylglycine [periplasm] → ADP [cytosol] + H+ [cytosol] + Phosphate [cytosol] + L-Prolinylglycine [cytosol] | several | - | NZ_JAHOKL010000005_1_184 | -
Putrescine transport via ABC system (periplasm) | ATP [cytosol] + H2O [cytosol] + Putrescine [periplasm] → ADP [cytosol] + H+ [cytosol] + Phosphate [cytosol] + Putrescine [cytosol] | several | 3.6.3.31 | NZ_JAHOKL010000004_1_8 or NZ_JAHOKL010000004_1_9 or (NZ_JAHOKL010000004_1_8 and NZ_JAHOKL010000004_1_9) | -
D-ribose transport via ABC system (periplasm) | ATP [cytosol] + H2O [cytosol] + D-Ribose [periplasm] → ADP [cytosol] + H+ [cytosol] + Phosphate [cytosol] + D-Ribose [cytosol] | several | 3.6.3.17 | NZ_JAHOKL010000005_1_184 or NZ_JAHOKL010000016_1_33 | -
L-rhamnose transport via proton symport (periplasm) | H+ [periplasm] + L-Rhamnose [periplasm] → H+ [cytosol] + L-Rhamnose [cytosol] | several | - | NZ_JAHOKL010000002_1_66 | -
Salmochelin S4 transport via ABC system periplasm | ATP [cytosol] + H2O [cytosol] + Salmochelin-S4 [cytosol] → ADP [cytosol] + H+ [cytosol] + Phosphate [cytosol] + Salmochelin-S4 [periplasm] | several | - | - | -
D-tartrate transport via proton symport (3 H) (periplasm) | 3 H+ [periplasm] + D-tartrate [periplasm] → 3 H+ [cytosol] + D-tartrate [cytosol] | several | - | NZ_JAHOKL010000001_1_111 | -
Taurine transport via ABC system (periplasm) | ATP [cytosol] + H2O [cytosol] + Taurine [periplasm] → ADP [cytosol] + H+ [cytosol] + Phosphate [cytosol] + Taurine [cytosol] | several | 3.6.3.36 | NZ_JAHOKL010000013_1_11 | -
Thymidine transport in via proton symport (periplasm) | H+ [periplasm] + Thymidine [periplasm] ⇌ H+ [cytosol] + Thymidine [cytosol] | several | - | NZ_JAHOKL010000001_1_420 | -
L-threonine transport via ABC system (periplasm) | ATP [cytosol] + H2O [cytosol] + L-Threonine [periplasm] → ADP [cytosol] + H+ [cytosol] + Phosphate [cytosol] + L-Threonine [cytosol] | several | - | NZ_JAHOKL010000005_1_184 or (NZ_JAHOKL010000005_1_184 and NZ_JAHOKL010000007_1_138) | -
Uridine transport in via proton symport (periplasm) | H+ [periplasm] + Uridine [periplasm] ⇌ H+ [cytosol] + Uridine [cytosol] | several | - | NZ_JAHOKL010000001_1_420 | -
L-valine transport via ABC system (periplasm) | ATP [cytosol] + H2O [cytosol] + L-Valine [periplasm] → ADP [cytosol] + H+ [cytosol] + Phosphate [cytosol] + L-Valine [cytosol] | several | - | NZ_JAHOKL010000002_1_55 or NZ_JAHOKL010000005_1_184 or NZ_JAHOKL010000007_1_138 or (NZ_JAHOKL010000005_1_184 and NZ_JAHOKL010000007_1_138) | -
Xanthosine transport via proton symport (periplasm) | H+ [periplasm] + Xanthosine [periplasm] ⇌ H+ [cytosol] + Xanthosine [cytosol] | several | - | NZ_JAHOKL010000001_1_420 | -
D-xylose transport in via proton symport (periplasm) | H+ [periplasm] + D-Xylose [periplasm] → H+ [cytosol] + D-Xylose [cytosol] | several | - | NZ_JAHOKL010000010_1_63 | -
Zinc transport out via antiport (periplasm) | Zinc [cytosol] + H+ [periplasm] + Potassium [periplasm] → H+ [cytosol] + Potassium [cytosol] + Zinc [periplasm] | several | - | NZ_JAHOKL010000003_1_7 or (NZ_JAHOKL010000003_1_236 and NZ_JAHOKL010000003_1_7) or (NZ_JAHOKL010000004_1_22 and NZ_JAHOKL010000005_1_180) or (NZ_JAHOKL010000003_1_236 and NZ_JAHOKL010000004_1_22 and NZ_JAHOKL010000005_1_180) | -
L-arabinose transport via proton symport (periplasm) | L-Arabinose [periplasm] + H+ [periplasm] ⇌ L-Arabinose [cytosol] + H+ [cytosol] | several | - | - | -
L-arabinose transport via proton antiport (periplasm) | L-Arabinose [cytosol] + H+ [periplasm] → H+ [cytosol] + L-Arabinose [periplasm] | several | - | NZ_JAHOKL010000007_1_98 | -
Chromate transport via ABC system (periplasm) | ATP [cytosol] + H2O [cytosol] + Chromate [periplasm] → ADP [cytosol] + H+ [cytosol] + Phosphate [cytosol] + Chromate [cytosol] | several | - | - | -
Chromate transport out via proton antiport (cytoplasm to periplasm) | H+ [periplasm] + Chromate [cytosol] → H+ [cytosol] + Chromate [periplasm] | several | - | NZ_JAHOKL010000007_1_117 and NZ_JAHOKL010000007_1_118 | -
L-cysteine uptake via ABC system (periplasm) | ATP [cytosol] + H2O [cytosol] + L-Cysteine [periplasm] → ADP [cytosol] + L-Cysteine [cytosol] + H+ [cytosol] + Phosphate [cytosol] | several | 3.6.3.21 | - | -
L-cysteine export via facilitated transport | L-Cysteine [cytosol] → L-Cysteine [periplasm] | several | - | NZ_JAHOKL010000002_1_406 | -
Indole transport via proton symport, irreversible (periplasm) | H+ [cytosol] + Indole [cytosol] → H+ [periplasm] + Indole [periplasm] | several | - | NZ_JAHOKL010000002_1_22 or NZ_JAHOKL010000002_1_351 or NZ_JAHOKL010000004_1_215 or (NZ_JAHOKL010000002_1_351 and NZ_JAHOKL010000004_1_214) or (NZ_JAHOKL010000004_1_21 and NZ_JAHOKL010000005_1_12) or (NZ_JAHOKL010000004_1_214 and NZ_JAHOKL010000012_1_5) or (NZ_JAHOKL010000005_1_12 and NZ_JAHOKL010000013_1_63) or (NZ_JAHOKL010000004_1_21 and NZ_JAHOKL010000004_1_214 and NZ_JAHOKL010000012_1_5) | -
Indole transport via proton symport, reversible (periplasm) | H+ [periplasm] + Indole [periplasm] ⇌ H+ [cytosol] + Indole [cytosol] | several | - | - | -
Melibiose transport in via symport (periplasm) | H+ [periplasm] + Melibiose [periplasm] → H+ [cytosol] + Melibiose [cytosol] | several | - | - | -
Melibiose transport in via antiport (periplasm) | Melibiose [cytosol] + H+ [periplasm] → H+ [cytosol] + Melibiose [periplasm] | several | - | NZ_JAHOKL010000007_1_98 | -
Spermidine transport via ABC system (periplasm) | ATP [cytosol] + H2O [cytosol] + Spermidine [periplasm] → ADP [cytosol] + H+ [cytosol] + Phosphate [cytosol] + Spermidine [cytosol] | several | 3.6.3.31 | NZ_JAHOKL010000004_1_8 and NZ_JAHOKL010000004_1_9 | -
Spermidine transport out via proton antiport (periplasm) | Spermidine [cytosol] + H+ [periplasm] → H+ [cytosol] + Spermidine [periplasm] | several | - | - | -

Genes: NZ_JAHOKL010000004_1_104, NZ_JAHOKL010000011_1_51, NZ_JAHOKL010000001_1_420, NZ_JAHOKL010000005_1_184, NZ_JAHOKL010000012_1_41, NZ_JAHOKL010000007_1_98, NZ_JAHOKL010000002_1_55, NZ_JAHOKL010000004_1_89, NZ_JAHOKL010000013_1_11, NZ_JAHOKL010000001_1_111, NZ_JAHOKL010000003_1_7, NZ_JAHOKL010000003_1_236, NZ_JAHOKL010000004_1_22, NZ_JAHOKL010000005_1_180, NZ_JAHOKL010000007_1_117, NZ_JAHOKL010000007_1_118, NZ_JAHOKL010000011_1_59, NZ_JAHOKL010000002_1_406, NZ_JAHOKL010000003_1_209, NZ_JAHOKL010000006_1_60, NZ_JAHOKL010000005_1_115, NZ_JAHOKL010000007_1_55, NZ_JAHOKL010000002_1_204, NZ_JAHOKL010000014_1_63, NZ_JAHOKL010000004_1_140, NZ_JAHOKL010000002_1_158, NZ_JAHOKL010000009_1_66, NZ_JAHOKL010000002_1_28, NZ_JAHOKL010000007_1_138, NZ_JAHOKL010000002_1_22, NZ_JAHOKL010000002_1_351, NZ_JAHOKL010000004_1_215, NZ_JAHOKL010000004_1_214, NZ_JAHOKL010000004_1_21, NZ_JAHOKL010000005_1_12, NZ_JAHOKL010000012_1_5, NZ_JAHOKL010000013_1_63, NZ_JAHOKL010000001_1_217, NZ_JAHOKL010000002_1_321, NZ_JAHOKL010000007_1_140, NZ_JAHOKL010000009_1_23, NZ_JAHOKL010000010_1_81, NZ_JAHOKL010000002_1_66, NZ_JAHOKL010000008_1_52, NZ_JAHOKL010000003_1_111, NZ_JAHOKL010000002_1_301, NZ_JAHOKL010000004_1_8, NZ_JAHOKL010000004_1_9, NZ_JAHOKL010000016_1_33, NZ_JAHOKL010000010_1_63